SRR9222348.asm1 (Gibbons-Lab/2021_microbiome_course_data): Pentose phosphate pathway
Organism: an organism or community that the file does not name
15 reactions and 16 genes.
The model file names no subsystems; reactions are grouped by the subsystem or pathway that their identifiers have in BiGG, VMH, KEGG or MetaCyc, so a group may be only a fragment of its pathway.

1. Glucose 6-phosphate dehydrogenase, EC 1.1.1.363, 1.1.1.49
   D-Glucose 6-phosphate + Nicotinamide adenine dinucleotide phosphate <-> 6-phospho-D-glucono-1,5-lactone + H+ + Nicotinamide adenine dinucleotide phosphate - reduced  (cytosol)
   Genes: k141_1068_42

2. 6-phosphogluconolactonase, EC 3.1.1.31
   6-phospho-D-glucono-1,5-lactone + H2O -> 6-Phospho-D-gluconate + H+  (cytosol)
   Genes: k141_1032_15 or k141_1068_41 or k141_1068_42 or k141_110_51

3. 6-phosphogluconate dehydratase, EC 4.2.1.12
   6-Phospho-D-gluconate -> 2-Dehydro-3-deoxy-D-gluconate 6-phosphate + H2O  (cytosol)
   Genes: k141_402_103

4. 2-dehydro-3-deoxy-phosphogluconate aldolase, EC 4.1.2.14, 4.1.2.55
   2-Dehydro-3-deoxy-D-gluconate 6-phosphate -> Glyceraldehyde 3-phosphate + Pyruvate  (cytosol)
   Genes: k141_119_44

5. Transaldolase, EC 2.2.1.2
   Glyceraldehyde 3-phosphate + Sedoheptulose 7-phosphate <-> D-Erythrose 4-phosphate + D-Fructose 6-phosphate  (cytosol)
   Genes: k141_1056_14

6. Sedoheptulose 1,7-bisphosphate D-glyceraldehyde-3-phosphate-lyase, EC 4.1.2.13
   Sedoheptulose 1,7-bisphosphate <-> Dihydroxyacetone phosphate + D-Erythrose 4-phosphate  (cytosol)
   Genes: k141_543_27

7. Transketolase, EC 2.2.1.1
   D-Erythrose 4-phosphate + D-Xylulose 5-phosphate <-> D-Fructose 6-phosphate + Glyceraldehyde 3-phosphate  (cytosol)
   Genes: k141_1068_60

8. Transketolase, EC 2.2.1.1
   Alpha-D-Ribose 5-phosphate + D-Xylulose 5-phosphate <-> Glyceraldehyde 3-phosphate + Sedoheptulose 7-phosphate  (cytosol)
   Genes: k141_1068_60

9. Phosphofructokinase (s7p), EC 2.7.1.11
   ATP + Sedoheptulose 7-phosphate -> ADP + H+ + Sedoheptulose 1,7-bisphosphate  (cytosol)
   Genes: k141_451_102 or k141_479_44

10. Sedoheptulose-bisphosphatase, EC 3.1.3.11, 3.1.3.37
   H2O + Sedoheptulose 1,7-bisphosphate -> Phosphate + Sedoheptulose 7-phosphate  (cytosol)
   Genes: k141_23_107

11. Phosphogluconate dehydrogenase, EC 1.1.1.351, 1.1.1.44
   6-Phospho-D-gluconate + Nicotinamide adenine dinucleotide phosphate -> CO2 + Nicotinamide adenine dinucleotide phosphate - reduced + D-Ribulose 5-phosphate  (cytosol)
   Genes: k141_1068_43

12. Ribulose 5-phosphate 3-epimerase, EC 5.1.3.1
   D-Ribulose 5-phosphate <-> D-Xylulose 5-phosphate  (cytosol)
   Genes: k141_1054_2

13. Ribose-5-phosphate isomerase, EC 5.3.1.6
   Alpha-D-Ribose 5-phosphate <-> D-Ribulose 5-phosphate  (cytosol)
   Genes: k141_1068_61

14. Glucose 6 phosphate isomerase, EC 5.1.3.15, 5.3.1.9
   D-Glucose 6-phosphate <-> Beta D glucose 6 phosphate  (cytosol)
   Genes: k141_23_47

15. Beta-D-Glucose-6-phosphate NADP+ 1-oxoreductase, EC 1.1.1.363, 1.1.1.49
   Beta D glucose 6 phosphate + Nicotinamide adenine dinucleotide phosphate -> 6-phospho-D-glucono-1,5-lactone + H+ + Nicotinamide adenine dinucleotide phosphate - reduced  (cytosol)
   Genes: k141_1068_42

Genes: k141_119_44, k141_402_103, k141_543_27, k141_1068_42, k141_23_47, k141_1068_43, k141_451_102, k141_479_44, k141_1032_15, k141_1068_41, k141_110_51, k141_1054_2, k141_1068_61, k141_23_107, k141_1056_14, k141_1068_60